# Carbon fixation pathways in prokaryotes - Corynebacterium ulcerans 210932
KEGG pathway cun00720
Organism: Corynebacterium ulcerans 210932 (Prokaryotes > Bacteria > Actinomycetota > Corynebacterium)
The steps and any description are KEGG's general ones. This genome's genes are matched to them by orthology.
Class: Metabolism > Energy metabolism

## Phosphate acetyltransferase-acetate kinase pathway, acetyl-CoA => acetate (module M00579, complete in this genome)
1. Acetyl-CoA <=> Acetyl phosphate. Acetyl-CoA + Orthophosphate <=> CoA + Acetyl phosphate (R00230, EC 2.3.1.8). Catalysed by phosphate acetyltransferase: eutD (Cul210932_2036).
2. Acetyl phosphate <=> Acetate. ATP + Acetate <=> ADP + Acetyl phosphate (R00315, EC 2.7.2.1). Catalysed by acetate kinase: ackA (Cul210932_2035).

## Reductive citrate cycle (Arnon-Buchanan cycle) (module M00173, partly present)
1. Acetyl-CoA => Pyruvate. Reaction R01196 or R10866. No gene is listed for this step.
2. Pyruvate => Phosphoenolpyruvate. Reaction R00199 or R00206. No gene is listed for this step.
3. Phosphoenolpyruvate => Oxaloacetate. Orthophosphate + Oxaloacetate <=> H2O + Phosphoenolpyruvate + CO2 (R00345, EC 4.1.1.31). Catalysed by phosphoenolpyruvate carboxylase: ppc (Cul210932_1272).
Alternative to steps 2-3: Pyruvate => Oxaloacetate. ATP + Pyruvate + HCO3- <=> ADP + Orthophosphate + Oxaloacetate (R00344, EC 6.4.1.1). Catalysed by pyruvate carboxylase: pyc (Cul210932_0548).
4. Oxaloacetate => (S)-Malate. (S)-Malate + NAD+ <=> Oxaloacetate + NADH + H+ (R00342, EC 1.1.1.37). Catalysed by malate dehydrogenase: mdh (Cul210932_1771).
5. (S)-Malate <=> Fumarate. (S)-Malate <=> Fumarate + H2O (R01082, EC 4.2.1.2). Catalysed by fumarate hydratase, class II: fumC (Cul210932_0821).
6. Fumarate <=> Succinate. Quinone + Succinate <=> Hydroquinone + Fumarate (R02164, EC 1.3.5.1). Catalysed by succinate dehydrogenase flavoprotein subunit: sdhA (Cul210932_0300); succinate dehydrogenase iron-sulfur subunit: sdhB (Cul210932_0301); succinate dehydrogenase cytochrome b subunit: sdhC (Cul210932_0299).
7. Succinate => Succinyl-CoA. Reaction R00405. No gene is listed for this step.
8. Succinyl-CoA => 2-Oxoglutarate. Reaction R01197. No gene is listed for this step.
9. 2-Oxoglutarate => Isocitrate. Isocitrate + NADP+ <=> 2-Oxoglutarate + CO2 + NADPH + H+ (R00267, EC 1.1.1.42). Catalysed by isocitrate dehydrogenase: icd (Cul210932_0528).
10. Isocitrate => cis-Aconitate. Isocitrate <=> cis-Aconitate + H2O (R01900, EC 4.2.1.3). Catalysed by aconitate hydratase: acn (Cul210932_1192).
11. cis-Aconitate => Citrate. Citrate <=> cis-Aconitate + H2O (R01325, EC 4.2.1.3). Catalysed by aconitate hydratase: acn.
12. Citrate => (3S)-Citryl-CoA. Reaction R01322. No gene is listed for this step.
13. (3S)-Citryl-CoA => Oxaloacetate + Acetyl-CoA. Reaction R00354. No gene is listed for this step.

## Further reactions
(S)-Methylmalonyl-CoA => (R)-Methylmalonyl-CoA. (R)-Methylmalonyl-CoA <=> (S)-Methylmalonyl-CoA (R02765, EC 5.1.99.1). Catalysed by methylmalonyl-CoA/ethylmalonyl-CoA epimerase: Cul210932_0943.
(R)-Methylmalonyl-CoA <=> Succinyl-CoA (R00833, EC 5.4.99.2). Catalysed by methylmalonyl-CoA mutase: sbm (Cul210932_1181), mutA (Cul210932_1182).
Formate + Tetrahydrofolate => 10-Formyltetrahydrofolate. Tetrahydrofolate + Formate + ATP <=> ADP + Orthophosphate + 10-Formyltetrahydrofolate (R00943, EC 6.3.4.3). Catalysed by formate--tetrahydrofolate ligase: fhs (Cul210932_1157).
10-Formyltetrahydrofolate => 5,10-Methenyltetrahydrofolate. 5,10-Methenyltetrahydrofolate + H2O <=> 10-Formyltetrahydrofolate + H+ (R01655, EC 3.5.4.9). Catalysed by methylenetetrahydrofolate dehydrogenase (NADP+) / methenyltetrahydrofolate cyclohydrolase: folD (Cul210932_0517).
5,10-Methenyltetrahydrofolate => 5,10-Methylenetetrahydrofolate. 5,10-Methylenetetrahydrofolate + NADP+ <=> 5,10-Methenyltetrahydrofolate + NADPH (R01220, EC 1.5.1.5). Catalysed by methylenetetrahydrofolate dehydrogenase (NADP+) / methenyltetrahydrofolate cyclohydrolase: folD.
5,10-Methylenetetrahydrofolate => 5-Methyltetrahydrofolate. 5-Methyltetrahydrofolate + NAD+ <=> 5,10-Methylenetetrahydrofolate + NADH + H+ (R07168, EC 1.5.1.54). Catalysed by methylenetetrahydrofolate reductase (NADH): metF (Cul210932_1596).

## Modules complete in this genome
Phosphate acetyltransferase-acetate kinase pathway, acetyl-CoA => acetate (M00579)
